glycine cleavage in an organism or community that the file does not name
Subsystem of 380_genome (pavan-kumar-s/community_modelling), a genome-scale metabolic model of an organism or community that the file does not name. It holds 7 reactions and 1 gene.

- Pyruvate + NAD + CoA → CO2 + NADH + Acetyl-CoA in the cytosol. pyruvate:NAD+ 2-oxidoreductase (CoA-acetylating) (EC 1.8.1.4, 1.6.4.3), encoded by NODE_14_3257_1914.
- NAD + Glycine + Tetrahydrofolate → CO2 + NH3 + NADH + 5-10-Methylenetetrahydrofolate in the cytosol. glycine synthase (EC 1.8.1.4, 1.6.4.3), encoded by NODE_14_3257_1914.
- NAD + Dihydrolipoamide ⇌ H+ + NADH + Lipoamide in the cytosol. Dihydrolipoamide:NAD+ oxidoreductase (EC 1.8.1.4, 1.6.4.3), encoded by NODE_14_3257_1914.
- H+ + NAD + CoA + 2-Oxoadipate → CO2 + NADH + Glutaryl-CoA in the cytosol. 2-oxoadipate dehydrogenase complex (EC 1.8.1.4, 1.6.4.3), encoded by NODE_14_3257_1914.
- NAD + Dihydrolipolprotein ⇌ H+ + NADH + Lipoylprotein in the cytosol. dihydrolipoylprotein:NAD+ oxidoreductase (EC 1.8.1.4, 1.6.4.3), encoded by NODE_14_3257_1914.
- NAD + 2-Oxoglutarate + CoA → CO2 + NADH + Succinyl-CoA in the cytosol. 2-Oxoglutarate dehydrogenase complex (EC 1.8.1.4, 1.6.4.3), encoded by NODE_14_3257_1914.
- NAD + Dihydrolipoamide-E ⇌ H+ + NADH + Enzyme N6-(lipoyl)lysine in the cytosol. enzyme N6-(dihydrolipoyl)lysine:NAD+ oxidoreductase (EC 1.8.1.4, 1.6.4.3), encoded by NODE_14_3257_1914.